A KEGG organism pathway
Organism: Escherichia coli O8 IAI1 (commensal) (Prokaryotes > Bacteria > Enterobacteria > Escherichia) (part 2 of 3)
Genes are placed on KEGG's reference pathway by orthology. The organism may not use every step.

[Reaction sequence 14]
4) New starting compound: L-Aspartate <=> beta-Alanine. L-Aspartate <=> beta-Alanine + CO2 (R00489, EC 4.1.1.11, 4.1.1.15). Catalysed by aspartate 1-decarboxylase: panD (ECIAI1_0129); glutamate decarboxylase: gadB (ECIAI1_1503), gadA (ECIAI1_3667).
5) (R)-Pantoate + beta-Alanine <=> Pantothenate. ATP + (R)-Pantoate + beta-Alanine <=> AMP + Diphosphate + Pantothenate (R02473, EC 6.3.2.1). Catalysed by pantoate--beta-alanine ligase: panC (ECIAI1_0131).

[Reaction sequence 15]
1) 3-Methyl-2-oxobutanoic acid + Acetyl-CoA <=> alpha-Isopropylmalate. alpha-Isopropylmalate + CoA <=> Acetyl-CoA + 3-Methyl-2-oxobutanoic acid + H2O (R01213, EC 2.3.3.13). Catalysed by 2-isopropylmalate synthase: leuA (ECIAI1_0075).
2) alpha-Isopropylmalate <=> (2R,3S)-3-Isopropylmalate. alpha-Isopropylmalate <=> 2-Isopropylmaleate + H2O (R03968, EC 4.2.1.33). Catalysed by 3-isopropylmalate/(R)-2-methylmalate dehydratase large subunit: leuC (ECIAI1_0073); 3-isopropylmalate/(R)-2-methylmalate dehydratase small subunit: leuD (ECIAI1_0072). Then: (2R,3S)-3-Isopropylmalate <=> 2-Isopropylmaleate + H2O (R04001, EC 4.2.1.33). Catalysed by 3-isopropylmalate/(R)-2-methylmalate dehydratase large subunit: leuC; 3-isopropylmalate/(R)-2-methylmalate dehydratase small subunit: leuD.
3) (2R,3S)-3-Isopropylmalate => 4-Methyl-2-oxopentanoate. (2R,3S)-3-Isopropylmalate + NAD+ <=> (2S)-2-Isopropyl-3-oxosuccinate + NADH + H+ (R04426, EC 1.1.1.85). Catalysed by 3-isopropylmalate dehydrogenase: leuB (ECIAI1_0074). Then: 4-Methyl-2-oxopentanoate + CO2 <=> (2S)-2-Isopropyl-3-oxosuccinate (R01652). Non-enzymatic.

[Reaction sequence 16]
1) Chorismate <=> Prephenate (R01715, EC 5.4.99.5). Catalysed by chorismate mutase / prephenate dehydratase: pheA (ECIAI1_2720); chorismate mutase / prephenate dehydrogenase: tyrA (ECIAI1_2721).
2) Prephenate <=> Phenylpyruvate. Prephenate <=> Phenylpyruvate + H2O + CO2 (R01373, EC 4.2.1.51). Catalysed by chorismate mutase / prephenate dehydratase: pheA.
3) Phenylpyruvate <=> L-Phenylalanine. L-Phenylalanine + 2-Oxoglutarate <=> Phenylpyruvate + L-Glutamate (R00694, EC 2.6.1.1, 2.6.1.57, 2.6.1.9). Catalysed by aspartate aminotransferase: aspC (ECIAI1_0969); histidinol-phosphate aminotransferase: hisC; aromatic-amino-acid transaminase: tyrB (ECIAI1_4285).

[Reaction sequence 17]
1) L-Serine <=> O-Acetyl-L-serine. L-Serine + Acetyl-CoA <=> O-Acetyl-L-serine + CoA (R00586, EC 2.3.1.30). Catalysed by serine O-acetyltransferase: cysE (ECIAI1_3780).
2) O-Acetyl-L-serine + Hydrogen sulfide <=> L-Cysteine. O-Acetyl-L-serine + Hydrogen sulfide <=> L-Cysteine + Acetate (R00897, EC 2.5.1.47). Catalysed by cysteine synthase: cysK (ECIAI1_2472).

[Reaction sequence 18 (genes listed for only part of it)]
1) Dimethylallyl diphosphate + Isopentenyl diphosphate <=> Geranyl diphosphate. Dimethylallyl diphosphate + Isopentenyl diphosphate <=> Diphosphate + Geranyl diphosphate (R01658, EC 2.5.1.1). Catalysed by farnesyl diphosphate synthase: ispA (ECIAI1_0421).
2) Geranyl diphosphate + Isopentenyl diphosphate <=> trans,trans-Farnesyl diphosphate. Geranyl diphosphate + Isopentenyl diphosphate <=> Diphosphate + trans,trans-Farnesyl diphosphate (R02003, EC 2.5.1.10). Catalysed by farnesyl diphosphate synthase: ispA.
3) trans,trans-Farnesyl diphosphate + Isopentenyl diphosphate <=> Geranylgeranyl diphosphate. Reaction R02061. No gene is listed for this step.

[Reaction sequence 19 (genes listed for only part of it)]
1) L-Aspartate <=> 4-Phospho-L-aspartate. Reaction R00480 (lysC, thrA, metL), as in step 1 of reaction sequence 13.
2) 4-Phospho-L-aspartate <=> L-Aspartate 4-semialdehyde. Reaction R02291 (asd), as in step 2 of reaction sequence 13.
3) L-Aspartate 4-semialdehyde <=> (2S,4S)-4-Hydroxy-2,3,4,5-tetrahydrodipicolinate. L-Aspartate 4-semialdehyde + Pyruvate <=> (2S,4S)-4-Hydroxy-2,3,4,5-tetrahydrodipicolinate + H2O (R10147, EC 4.3.3.7). Catalysed by 4-hydroxy-tetrahydrodipicolinate synthase: dapA (ECIAI1_2529).
4) (2S,4S)-4-Hydroxy-2,3,4,5-tetrahydrodipicolinate <=> 2,3,4,5-Tetrahydrodipicolinate. 2,3,4,5-Tetrahydrodipicolinate + NAD+ + H2O <=> (2S,4S)-4-Hydroxy-2,3,4,5-tetrahydrodipicolinate + NADH + H+ (R04198, EC 1.17.1.8). Catalysed by 4-hydroxy-tetrahydrodipicolinate reductase: dapB (ECIAI1_0032). Alternatively: 2,3,4,5-Tetrahydrodipicolinate + NADP+ + H2O <=> (2S,4S)-4-Hydroxy-2,3,4,5-tetrahydrodipicolinate + NADPH + H+ (R04199, EC 1.17.1.8). Catalysed by 4-hydroxy-tetrahydrodipicolinate reductase: dapB.
5) 2,3,4,5-Tetrahydrodipicolinate <=> LL-2,6-Diaminoheptanedioate. Reaction R07613. No gene is listed for this step.
6) LL-2,6-Diaminoheptanedioate <=> meso-2,6-Diaminoheptanedioate (R02735, EC 5.1.1.7). Catalysed by diaminopimelate epimerase: dapF (ECIAI1_4000).
7) meso-2,6-Diaminoheptanedioate <=> L-Lysine. meso-2,6-Diaminoheptanedioate <=> L-Lysine + CO2 (R00451, EC 4.1.1.20). Catalysed by diaminopimelate decarboxylase: lysA (ECIAI1_2948).

[Reaction sequence 20 (genes listed for only part of it)]
1) Ammonia <=> L-Glutamine. ATP + L-Glutamate + Ammonia <=> ADP + Orthophosphate + L-Glutamine (R00253, EC 6.3.1.2). Catalysed by glutamine synthetase: glnA (ECIAI1_4069).
2) L-Glutamine <=> Carbamoyl phosphate. 2 ATP + L-Glutamine + HCO3- + H2O <=> 2 ADP + Orthophosphate + L-Glutamate + Carbamoyl phosphate (R00575, EC 6.3.5.5). Catalysed by carbamoyl-phosphate synthase large subunit: carB (ECIAI1_0034); carbamoyl-phosphate synthase small subunit: carA (ECIAI1_0033).
3) Carbamoyl phosphate <=> L-Citrulline. Carbamoyl phosphate + L-Ornithine <=> Orthophosphate + L-Citrulline (R01398, EC 2.1.3.3). Catalysed by ornithine carbamoyltransferase: argI (ECIAI1_4485).
4) L-Citrulline <=> N-(L-Arginino)succinate. ATP + L-Citrulline + L-Aspartate <=> AMP + Diphosphate + N-(L-Arginino)succinate (R01954, EC 6.3.4.5). Catalysed by argininosuccinate synthase: argG (ECIAI1_3321).
5) N-(L-Arginino)succinate <=> L-Arginine. N-(L-Arginino)succinate <=> Fumarate + L-Arginine (R01086, EC 4.3.2.1). Catalysed by argininosuccinate lyase: argH (ECIAI1_4168).
6) L-Arginine <=> CO2 + Ammonia. Reaction R13308. No gene is listed for this step.

[Reaction sequence 21 (genes listed for only part of it)]
1) D-Glucose 1-phosphate <=> ADP-glucose. ATP + D-Glucose 1-phosphate <=> Diphosphate + ADP-glucose (R00948, EC 2.7.7.27). Catalysed by glucose-1-phosphate adenylyltransferase: glgC (ECIAI1_3576).
2) ADP-glucose <=> Amylose. ADP-glucose + Amylose <=> ADP + Amylose (R02421, EC 2.4.1.21). Catalysed by starch synthase: glgA (ECIAI1_3575).
3) Amylose <=> Starch (R02110, EC 2.4.1.18). Catalysed by 1,4-alpha-glucan branching enzyme: glgB (ECIAI1_3578).
4) Starch <=> Maltodextrin. Reaction R11261. No gene is listed for this step.
5) Maltodextrin <=> 1-alpha-D-[(1->4)-alpha-D-Glucosyl](n-1)-alpha-D-glucopyranoside. Reaction R01824. No gene is listed for this step.
6) 1-alpha-D-[(1->4)-alpha-D-Glucosyl](n-1)-alpha-D-glucopyranoside <=> alpha,alpha-Trehalose. Reaction R11256. No gene is listed for this step.

[Reaction sequence 22 (genes listed for only part of it)]
1) D-Glucose 1-phosphate <=> dTDP-glucose. dTTP + D-Glucose 1-phosphate <=> Diphosphate + dTDP-glucose (R02328, EC 2.7.7.24). Catalysed by glucose-1-phosphate thymidylyltransferase: rffH (ECIAI1_3976).
2) dTDP-glucose <=> dTDP-4-oxo-6-deoxy-D-glucose. dTDP-glucose <=> dTDP-4-oxo-6-deoxy-D-glucose + H2O (R06513, EC 4.2.1.46). Catalysed by dTDP-glucose 4,6-dehydratase: rffG (ECIAI1_3975).
3) dTDP-4-oxo-6-deoxy-D-glucose <=> dTDP-4-dehydro-beta-L-rhamnose. Reaction R06514. No gene is listed for this step.
4) dTDP-4-dehydro-beta-L-rhamnose <=> dTDP-L-rhamnose. Reaction R02777. No gene is listed for this step.

[Further reactions]
* 3-Oxo-OPC8-CoA <=> OPC6-CoA. OPC6-CoA + Acetyl-CoA <=> CoA + 3-Oxo-OPC8-CoA (R07891, EC 2.3.1.16). Catalysed by acetyl-CoA acyltransferase: yfcY (ECIAI1_2419), fadA (ECIAI1_4038).
* 3-Oxo-OPC6-CoA <=> OPC4-CoA. OPC4-CoA + Acetyl-CoA <=> CoA + 3-Oxo-OPC6-CoA (R07895, EC 2.3.1.16). Catalysed by acetyl-CoA acyltransferase: yfcY, fadA.
* 3-Oxo-OPC4-CoA <=> (+)-7-Isojasmonic acid CoA. (+)-7-Isojasmonic acid CoA + Acetyl-CoA <=> CoA + 3-Oxo-OPC4-CoA (R07899, EC 2.3.1.16). Catalysed by acetyl-CoA acyltransferase: yfcY, fadA.
* Acetyl-CoA <=> Acetoacetyl-CoA. 2 Acetyl-CoA <=> CoA + Acetoacetyl-CoA (R00238, EC 2.3.1.16, 2.3.1.9). Catalysed by acetyl-CoA C-acetyltransferase: ECIAI1_1489, yqeF (ECIAI1_2954); acetyl-CoA acyltransferase: yfcY, fadA.
* trans-Anhydromevalonate 5-phosphate <=> Isopentenyl phosphate. trans-Anhydromevalonate 5-phosphate <=> Isopentenyl phosphate + CO2 (R12895, EC 4.1.1.126). Catalysed by flavin prenyltransferase: ubiX, ECIAI1_2838.
* 2-Phosphoglycolate <=> Glycolate. 2-Phosphoglycolate + H2O <=> Glycolate + Orthophosphate (R01334, EC 3.1.3.18). Catalysed by phosphoglycolate phosphatase: gph (ECIAI1_3523).
* Glycolate + Oxygen <=> Glyoxylate + Hydrogen peroxide (R00475, EC 1.1.3.15). Catalysed by glycolate dehydrogenase FAD-linked subunit: glcD (ECIAI1_3121); glycolate dehydrogenase FAD-binding subunit: glcE (ECIAI1_3120); glycolate dehydrogenase iron-sulfur subunit: glcF (ECIAI1_3119).
* Hydrogen peroxide <=> Oxygen. 2 Hydrogen peroxide <=> Oxygen + 2 H2O (R00009, EC 1.11.1.6). Catalysed by catalase: katE (ECIAI1_1792).
* Glycine <=> L-Serine. 5,10-Methylenetetrahydrofolate + Glycine + H2O <=> Tetrahydrofolate + L-Serine (R00945, EC 2.1.2.1). Catalysed by glycine hydroxymethyltransferase: glyA (ECIAI1_2604).
* Hydroxypyruvate <=> D-Glycerate. D-Glycerate + NAD+ <=> Hydroxypyruvate + NADH + H+ (R01388, EC 1.1.1.81). Catalysed by glyoxylate/hydroxypyruvate/2-ketogluconate reductase: tiaE (ECIAI1_3718); glyoxylate/hydroxypyruvate reductase: ycdW (ECIAI1_1067).
* Hydroxypyruvate <=> D-Glycerate. D-Glycerate + NADP+ <=> Hydroxypyruvate + NADPH + H+ (R01392, EC 1.1.1.79, 1.1.1.81). Catalysed by glyoxylate/hydroxypyruvate/2-ketogluconate reductase: tiaE; glyoxylate/hydroxypyruvate reductase: ycdW.
* Glycine <=> Ammonia. Glycine + Tetrahydrofolate + NAD+ <=> 5,10-Methylenetetrahydrofolate + Ammonia + CO2 + NADH + H+ (R01221, EC 1.4.1.27). Catalysed by glycine cleavage system P protein (glycine dehydrogenase): gcvP (ECIAI1_3022); dihydrolipoyl dehydrogenase: lpd (ECIAI1_0114); glycine cleavage system T protein (aminomethyltransferase): gcvT (ECIAI1_3024); glycine cleavage system H protein: gcvH (ECIAI1_3023).
* 3,4-Dihydroxy-L-phenylalanine <=> 4,5-seco-Dopa. 3,4-Dihydroxy-L-phenylalanine + Oxygen <=> 4,5-seco-Dopa (R08836, EC 1.13.11.-). Catalysed by 4,5-DOPA dioxygenase extradiol: zupT (ECIAI1_3186).
* D-Fructose 6-phosphate <=> D-Mannose 6-phosphate. D-Mannose 6-phosphate <=> D-Fructose 6-phosphate (R00772, EC 5.3.1.8). Catalysed by mannose-6-phosphate isomerase: manA (ECIAI1_1664).
* D-Mannose 6-phosphate <=> D-Mannose 1-phosphate (R01818, EC 5.4.2.8). Catalysed by phosphomannomutase: cpsG (ECIAI1_2103), cpsG (ECIAI1_2123).
* D-Mannose 1-phosphate <=> GDP-mannose. GTP + D-Mannose 1-phosphate <=> Diphosphate + GDP-mannose (R00885, EC 2.7.7.13). Catalysed by mannose-1-phosphate guanylyltransferase: cpsB (ECIAI1_2104), cpsB (ECIAI1_2124).
* Anthraniloyl-CoA <=> 2-Methylquinolin-4-ol. Anthraniloyl-CoA + 2 Malonyl-CoA <=> 2-Methylquinolin-4-ol + 3 CO2 + 3 CoA (R12049, EC 2.3.1.-). Catalysed by acyl carrier protein: acpP (ECIAI1_1129), ECIAI1_3126.
* Indoleglycerol phosphate <=> Indole. Indoleglycerol phosphate <=> Indole + D-Glyceraldehyde 3-phosphate (R02340, EC 4.2.1.20). Catalysed by tryptophan synthase alpha chain: trpA; tryptophan synthase beta chain: trpB.
* L-Methionine <=> S-Adenosyl-L-methionine. Orthophosphate + Diphosphate + S-Adenosyl-L-methionine <=> ATP + L-Methionine + H2O (R00177, EC 2.5.1.6). Catalysed by S-adenosylmethionine synthetase: metK (ECIAI1_3075).
* Prephenate <=> L-Arogenate. Oxaloacetate + L-Arogenate <=> L-Aspartate + Prephenate (R01731, EC 2.6.1.57). Catalysed by aromatic-amino-acid transaminase: tyrB.
* L-Arogenate <=> L-Phenylalanine. L-Arogenate <=> L-Phenylalanine + H2O + CO2 (R00691, EC 4.2.1.51). Catalysed by chorismate mutase / prephenate dehydratase: pheA.
* L-Lysine <=> Cadaverine. L-Lysine <=> Cadaverine + CO2 (R00462, EC 4.1.1.18). Catalysed by lysine decarboxylase: ldcC (ECIAI1_0186), cadA (ECIAI1_4364).
* L-Glutamate + L-Cysteine => gamma-L-Glutamyl-L-cysteine. ATP + L-Glutamate + L-Cysteine <=> ADP + Orthophosphate + gamma-L-Glutamyl-L-cysteine (R00894, EC 6.3.2.2). Catalysed by glutamate---cysteine ligase: gshA (ECIAI1_2783).
* trans,trans-Farnesyl diphosphate <=> di-trans,poly-cis-Undecaprenyl diphosphate. trans,trans-Farnesyl diphosphate + 8 Isopentenyl diphosphate <=> di-trans,poly-cis-Undecaprenyl diphosphate + 8 Diphosphate (R06447, EC 2.5.1.31). Catalysed by undecaprenyl diphosphate synthase: ispU (ECIAI1_0172).
* trans,trans-Farnesyl diphosphate <=> all-trans-Octaprenyl diphosphate. trans,trans-Farnesyl diphosphate + 5 Isopentenyl diphosphate <=> all-trans-Octaprenyl diphosphate + 5 Diphosphate (R09248, EC 2.5.1.90). Catalysed by octaprenyl-diphosphate synthase: ispB (ECIAI1_3335).
* Acyl-carrier protein + Malonyl-CoA <=> Malonyl-[acyl-carrier protein]. Malonyl-CoA + Acyl-carrier protein <=> CoA + Malonyl-[acyl-carrier protein] (R01626, EC 2.3.1.39). Catalysed by [acyl-carrier-protein] S-malonyltransferase: fabD (ECIAI1_1127).
* Acetyl-CoA <=> Malonyl-CoA. ATP + Acetyl-CoA + HCO3- <=> ADP + Orthophosphate + Malonyl-CoA (R00742, EC 6.4.1.2). Catalysed by acetyl-CoA carboxylase, biotin carboxylase subunit: accC (ECIAI1_3399); acetyl-CoA carboxylase carboxyl transferase subunit alpha: accA (ECIAI1_0185); acetyl-CoA carboxylase carboxyl transferase subunit beta: accD (ECIAI1_2393); acetyl-CoA carboxylase biotin carboxyl carrier protein: accB (ECIAI1_3398).
* Acetate <=> Acetyl-CoA. ATP + Acetate + CoA <=> AMP + Diphosphate + Acetyl-CoA (R00235, EC 6.2.1.1). Catalysed by acetyl-CoA synthetase: acs (ECIAI1_4302).
* Propanoyl-CoA + Acetyl-CoA <=> 2-Methylacetoacetyl-CoA. Propanoyl-CoA + Acetyl-CoA <=> CoA + 2-Methylacetoacetyl-CoA (R00927, EC 2.3.1.16). Catalysed by acetyl-CoA acyltransferase: yfcY, fadA.
* cis-beta-D-Glucosyl-2-hydroxycinnamate <=> cis-2-Hydroxycinnamate. cis-beta-D-Glucosyl-2-hydroxycinnamate + H2O <=> cis-2-Hydroxycinnamate + D-Glucose (R04998, EC 3.2.1.21). Catalysed by beta-glucosidase: bglX (ECIAI1_2210).
* Acetaldehyde <=> Acetate. Acetaldehyde + NADP+ + H2O <=> Acetate + NADPH + H+ (R00711, EC 1.2.1.-). Catalysed by aldehyde dehydrogenase: aldB (ECIAI1_3756).
* Malonyl-CoA <=> Dodecanoyl-[acyl-carrier protein]. Malonyl-CoA + Acetyl-CoA <=> Dodecanoyl-[acyl-carrier protein] (R11671). Catalysed by 3-oxoacyl-[acyl-carrier protein] reductase: fabG (ECIAI1_1128); enoyl-[acyl-carrier protein] reductase I: fabI (ECIAI1_1313); [acyl-carrier-protein] S-malonyltransferase: fabD.
* L-Aspartate <=> Oxaloacetate. L-Aspartate + 2-Oxoglutarate <=> Oxaloacetate + L-Glutamate (R00355, EC 2.6.1.1). Catalysed by aspartate aminotransferase: aspC.
* Oxaloacetate <=> Phosphoenolpyruvate. ATP + Oxaloacetate <=> ADP + Phosphoenolpyruvate + CO2 (R00341, EC 4.1.1.49). Catalysed by phosphoenolpyruvate carboxykinase (ATP): pck (ECIAI1_3544).
* Phosphoenolpyruvate + Glycerone <=> Pyruvate + Glycerone phosphate (R01012, EC 2.7.1.121). Catalysed by phosphoenolpyruvate---glycerone phosphotransferase subunit DhaK: dhaK (ECIAI1_1219).
* Pyruvate <=> Phosphoenolpyruvate. ATP + Pyruvate + H2O <=> AMP + Phosphoenolpyruvate + Orthophosphate (R00199, EC 2.7.9.2). Catalysed by pyruvate, water dikinase: pps (ECIAI1_1756).
* Pyruvate <=> Phosphoenolpyruvate. ATP + Pyruvate <=> ADP + Phosphoenolpyruvate (R00200, EC 2.7.1.40). Catalysed by pyruvate kinase: pykF (ECIAI1_1728), pykA (ECIAI1_1927).
* Pyruvate <=> Acetyl-CoA. Pyruvate + CoA + NAD+ <=> Acetyl-CoA + CO2 + NADH + H+ (R00209, EC 1.2.1.104). Catalysed by pyruvate dehydrogenase E1 component: aceE (ECIAI1_0112); dihydrolipoyl dehydrogenase: lpd; pyruvate dehydrogenase E2 component (dihydrolipoyllysine-residue acetyltransferase): aceF (ECIAI1_0113).
* Pyruvate <=> Acetyl-CoA. 2 Reduced ferredoxin + Acetyl-CoA + CO2 + 2 H+ <=> 2 Oxidized ferredoxin + Pyruvate + CoA (R01196, EC 1.2.7.1). Catalysed by pyruvate-ferredoxin/flavodoxin oxidoreductase: ydbK (ECIAI1_1377).
* 4-Coumarate <=> 4-Hydroxystyrene. 4-Coumarate <=> 4-Hydroxystyrene + CO2 (R02952, EC 4.1.1.102). Catalysed by flavin prenyltransferase: ubiX, ECIAI1_2838.
* Sinapyl alcohol <=> Syringyl lignin (R03919, EC 1.11.1.21). Catalysed by catalase-peroxidase: katG (ECIAI1_4151).
* Dopamine <=> 3,4-Dihydroxyphenylacetaldehyde. Dopamine + H2O + Oxygen <=> 3,4-Dihydroxyphenylacetaldehyde + Ammonia + Hydrogen peroxide (R04300, EC 1.4.3.21). Catalysed by primary-amine oxidase: tynA (ECIAI1_1386).
* L-Tyrosine <=> 3-(4-Hydroxyphenyl)pyruvate. L-Tyrosine + 2-Oxoglutarate <=> 3-(4-Hydroxyphenyl)pyruvate + L-Glutamate (R00734, EC 2.6.1.1, 2.6.1.57, 2.6.1.9). Catalysed by aspartate aminotransferase: aspC; histidinol-phosphate aminotransferase: hisC; aromatic-amino-acid transaminase: tyrB.
* Coniferyl alcohol <=> Guaiacyl lignin (R02596, EC 1.11.1.21). Catalysed by catalase-peroxidase: katG.
* 4-Coumaryl alcohol <=> p-Hydroxyphenyl lignin (R04007, EC 1.11.1.21). Catalysed by catalase-peroxidase: katG.
* Dimethylallyl diphosphate <=> tRNA containing 6-isopentenyladenosine. Dimethylallyl diphosphate + tRNA adenine <=> Diphosphate + tRNA containing 6-isopentenyladenosine (R01122, EC 2.5.1.75). Catalysed by tRNA dimethylallyltransferase: miaA (ECIAI1_4404).
* Dimethylallyl diphosphate <=> 1-Hydroxy-2-methyl-2-butenyl 4-diphosphate. Dimethylallyl diphosphate + 2 Oxidized ferredoxin + H2O <=> 1-Hydroxy-2-methyl-2-butenyl 4-diphosphate + 2 Reduced ferredoxin + 2 H+ (R08210, EC 1.17.7.4). Catalysed by 4-hydroxy-3-methylbut-2-en-1-yl diphosphate reductase: ispH.
* Menaquinone <=> Menaquinol. Menaquinone + H+ + NADH <=> Menaquinol + NAD+ (R02964, EC 1.6.5.2). Catalysed by NAD(P)H dehydrogenase (quinone): wrbA (ECIAI1_1048); NAD(P)H dehydrogenase (quinone): ytfG (ECIAI1_4445).
* Isochorismate <=> (2S,3S)-2,3-Dihydro-2,3-dihydroxybenzoate. Isochorismate + H2O <=> (2S,3S)-2,3-Dihydro-2,3-dihydroxybenzoate + Pyruvate (R03037, EC 3.3.2.1). Catalysed by bifunctional isochorismate lyase / aryl carrier protein: entB (ECIAI1_0579).
* (2S,3S)-2,3-Dihydro-2,3-dihydroxybenzoate <=> 2,3-Dihydroxybenzoate. (2S,3S)-2,3-Dihydro-2,3-dihydroxybenzoate + NAD+ <=> 2,3-Dihydroxybenzoate + NADH + H+ (R01505, EC 1.3.1.28). Catalysed by 2,3-dihydro-2,3-dihydroxybenzoate dehydrogenase: entA (ECIAI1_0580).
* 2,3-Dihydroxybenzoate <=> Enterochelin. 6 ATP + 3 2,3-Dihydroxybenzoate + 3 L-Serine <=> Enterochelin + 6 AMP + 6 Diphosphate (R07644, EC 6.3.2.14). Catalysed by bifunctional isochorismate lyase / aryl carrier protein: entB; enterobactin synthetase component D / holo-[acyl-carrier protein] synthase: entD (ECIAI1_0565); 2,3-dihydroxybenzoate---[aryl-carrier protein] ligase: entE (ECIAI1_0578); L-serine---[L-seryl-carrier protein] ligase: entF (ECIAI1_0570).
* Phylloquinol <=> Phylloquinone. Phylloquinone + NADH + H+ <=> Phylloquinol + NAD+ (R03816, EC 1.6.5.2). Catalysed by NAD(P)H dehydrogenase (quinone): wrbA; NAD(P)H dehydrogenase (quinone): ytfG.
* L-Valine <=> 3-Methyl-2-oxobutanoic acid. L-Valine + Pyruvate <=> 3-Methyl-2-oxobutanoic acid + L-Alanine (R01215, EC 2.6.1.66). Catalysed by valine--pyruvate aminotransferase: avtA (ECIAI1_3739); alanine-synthesizing transaminase: yfbQ (ECIAI1_2364).
* 2-Oxoglutarate <=> Succinyl-CoA. 2-Oxoglutarate + CoA + NAD+ <=> Succinyl-CoA + CO2 + NADH + H+ (R08549, EC 1.2.1.105). Catalysed by 2-oxoglutarate dehydrogenase E1 component: sucA (ECIAI1_0699); dihydrolipoyl dehydrogenase: lpd; 2-oxoglutarate dehydrogenase E2 component (dihydrolipoamide succinyltransferase): sucB (ECIAI1_0700).
* L-Glutamate <=> 2-Oxoglutarate. 2 L-Glutamate + NADP+ <=> L-Glutamine + 2-Oxoglutarate + NADPH + H+ (R00114, EC 1.4.1.13). Catalysed by glutamate synthase (NADPH) large chain: gltB (ECIAI1_3360); glutamate synthase (NADPH) small chain: gltD (ECIAI1_3361).
* L-Glutamate <=> L-Glutamyl 5-phosphate. ATP + L-Glutamate <=> ADP + L-Glutamyl 5-phosphate (R00239, EC 2.7.2.11). Catalysed by glutamate 5-kinase: proB (ECIAI1_0281).
* L-Glutamate <=> N-Acetyl-L-glutamate. Acetyl-CoA + L-Glutamate <=> CoA + N-Acetyl-L-glutamate (R00259, EC 2.3.1.1). Catalysed by amino-acid N-acetyltransferase: argA (ECIAI1_2926).
* N-Acetyl-L-glutamate <=> N-Acetyl-L-glutamate 5-phosphate. ATP + N-Acetyl-L-glutamate <=> ADP + N-Acetyl-L-glutamate 5-phosphate (R02649, EC 2.7.2.8). Catalysed by acetylglutamate kinase: argB (ECIAI1_4167).
* Uroporphyrinogen I <=> Coproporphyrinogen I. Uroporphyrinogen I <=> Coproporphyrinogen I + 4 CO2 (R04972, EC 4.1.1.37). Catalysed by uroporphyrinogen decarboxylase: hemE.
* Heme <=> Heme O. Heme + H2O + trans,trans-Farnesyl diphosphate <=> Heme O + Diphosphate (R07411, EC 2.5.1.141). Catalysed by heme o synthase: cyoE (ECIAI1_0431).
* 3-Phospho-D-glycerate <=> 3-Phospho-D-glyceroyl phosphate. ATP + 3-Phospho-D-glycerate <=> ADP + 3-Phospho-D-glyceroyl phosphate (R01512, EC 2.7.2.3). Catalysed by phosphoglycerate kinase: pgk (ECIAI1_3046).
* 3-Phospho-D-glycerate <=> 3-Phosphonooxypyruvate. 3-Phospho-D-glycerate + NAD+ <=> 3-Phosphonooxypyruvate + NADH + H+ (R01513, EC 1.1.1.95). Catalysed by D-3-phosphoglycerate dehydrogenase / 2-oxoglutarate reductase: serA (ECIAI1_3032).
* L-Serine <=> Pyruvate. L-Serine <=> Pyruvate + Ammonia (R00220, EC 4.3.1.17, 4.3.1.19). Catalysed by L-serine dehydratase: sdaA (ECIAI1_1883), sdaB (ECIAI1_2907), tdcG (ECIAI1_3261); threonine dehydratase: tdcB (ECIAI1_3266), ilvA (ECIAI1_3959).
* L-Serine <=> O-Phospho-L-serine. O-Phospho-L-serine + H2O <=> L-Serine + Orthophosphate (R00582, EC 3.1.3.3). Catalysed by phosphoserine phosphatase: serB (ECIAI1_4611).
* O-Phospho-L-serine <=> 3-Phosphonooxypyruvate. O-Phospho-L-serine + 2-Oxoglutarate <=> 3-Phosphonooxypyruvate + L-Glutamate (R04173, EC 2.6.1.52). Catalysed by phosphoserine aminotransferase: serC (ECIAI1_0947).
* L-Cystathionine <=> L-Homocysteine. L-Cystathionine + H2O <=> L-Homocysteine + Ammonia + Pyruvate (R01286, EC 4.4.1.13). Catalysed by cysteine-S-conjugate beta-lyase: metC (ECIAI1_3156); cysteine-S-conjugate beta-lyase: malY (ECIAI1_1673).
* L-Homocysteine <=> L-Methionine. 5-Methyltetrahydrofolate + L-Homocysteine <=> Tetrahydrofolate + L-Methionine (R00946, EC 2.1.1.13). Catalysed by 5-methyltetrahydrofolate--homocysteine methyltransferase: metH (ECIAI1_4241).
* 2-(2'-Methylthio)ethylmalic acid <=> 3-(2'-Methylthio)ethylmalic acid (R08620, EC 4.2.1.170). Catalysed by 3-isopropylmalate/(R)-2-methylmalate dehydratase large subunit: leuC.
* 2-Oxo-5-methylthiopentanoic acid <=> Homomethionine. 2-Oxo-5-methylthiopentanoic acid + L-Amino acid <=> Homomethionine + 2-Oxo acid (R08622, EC 2.6.1.-). Catalysed by branched-chain amino acid aminotransferase: ilvE.
* L-Homocysteine <=> L-Methionine. 5-Methyltetrahydropteroyltri-L-glutamate + L-Homocysteine <=> Tetrahydropteroyltri-L-glutamate + L-Methionine (R04405, EC 2.1.1.14). Catalysed by 5-methyltetrahydropteroyltriglutamate--homocysteine methyltransferase: metE (ECIAI1_4024).
* D-Glycerate <=> 2-Phospho-D-glycerate. D-Glycerate + ATP <=> 2-Phospho-D-glycerate + ADP (R08572, EC 2.7.1.165). Catalysed by glycerate 2-kinase: glxK (ECIAI1_0516), garK (ECIAI1_3272).
* 2-Phospho-D-glycerate <=> Phosphoenolpyruvate. 2-Phospho-D-glycerate <=> Phosphoenolpyruvate + H2O (R00658, EC 4.2.1.11). Catalysed by enolase 1/2/3: eno (ECIAI1_2887).
* 2-Phospho-D-glycerate <=> 3-Phospho-D-glycerate (R01518, EC 5.4.2.11, 5.4.2.12). Catalysed by 2,3-bisphosphoglycerate-dependent phosphoglycerate mutase: gpmA (ECIAI1_0723); 2,3-bisphosphoglycerate-independent phosphoglycerate mutase: gpmI (ECIAI1_3785); 2,3-bisphosphoglycerate-dependent phosphoglycerate mutase: ytjC (ECIAI1_4620).
* Ammonia <=> Carbamoyl phosphate. ATP + Ammonia + HCO3- <=> ADP + Carbamoyl phosphate + H2O (R00150, EC 2.7.2.2). Catalysed by carbamate kinase: yahI (ECIAI1_0320), ybcF (ECIAI1_0523), yqeA (ECIAI1_2994).
* Ammonia <=> L-Glutamine. L-Glutamine + H2O <=> L-Glutamate + Ammonia (R00256, EC 3.5.1.2, 6.3.5.5). Catalysed by glutaminase: ybaS (ECIAI1_0488), yneH (ECIAI1_1536); carbamoyl-phosphate synthase large subunit: carB; carbamoyl-phosphate synthase small subunit: carA.
* L-Proline <=> (S)-1-Pyrroline-5-carboxylate. L-Proline + NAD+ <=> (S)-1-Pyrroline-5-carboxylate + NADH + H+ (R01248, EC 1.5.1.2). Catalysed by pyrroline-5-carboxylate reductase: proC (ECIAI1_0386).
* L-Proline <=> (S)-1-Pyrroline-5-carboxylate. L-Proline + NADP+ <=> (S)-1-Pyrroline-5-carboxylate + NADPH + H+ (R01251, EC 1.5.1.2). Catalysed by pyrroline-5-carboxylate reductase: proC.
* L-Proline <=> (S)-1-Pyrroline-5-carboxylate. L-Proline + Quinone <=> (S)-1-Pyrroline-5-carboxylate + Hydroquinone (R01253, EC 1.5.5.2). Catalysed by RHH-type transcriptional regulator, proline utilization regulon repressor / proline dehydrogenase / delta 1-pyrroline-5-carboxylate dehydrogenase: putA (ECIAI1_1059).
* ATP + Glycerol <=> ADP + sn-Glycerol 3-phosphate (R00847, EC 2.7.1.30). Catalysed by glycerol kinase: glpK (ECIAI1_4131).
* Links Glycerol and Glycerone. Glycerol + NAD+ <=> Glycerone + NADH + H+ (R01034, EC 1.1.1.6). Catalysed by glycerol dehydrogenase: gldA (ECIAI1_4154).
* Phosphatidate <=> CDP-diacylglycerol. CDP-diacylglycerol + H2O <=> CMP + Phosphatidate (R01797, EC 3.6.1.26). Catalysed by CDP-diacylglycerol pyrophosphatase: cdh (ECIAI1_4123).
* CDP-diacylglycerol <=> Phosphatidylserine. CDP-diacylglycerol + L-Serine <=> CMP + Phosphatidylserine (R01800, EC 2.7.8.8). Catalysed by CDP-diacylglycerol---serine O-phosphatidyltransferase: pssA (ECIAI1_2703).
* Phosphatidylserine <=> Phosphatidylethanolamine. Phosphatidylserine <=> Phosphatidylethanolamine + CO2 (R02055, EC 4.1.1.65). Catalysed by phosphatidylserine decarboxylase: psd (ECIAI1_4395).
* Phosphatidate <=> CDP-diacylglycerol. CTP + Phosphatidate <=> Diphosphate + CDP-diacylglycerol (R01799, EC 2.7.7.41). Catalysed by phosphatidate cytidylyltransferase: cdsA (ECIAI1_0174), ynbB (ECIAI1_1404).
* Phosphatidate <=> 1-Acyl-sn-glycerol 3-phosphate. Phosphatidate + CoA <=> 1-Acyl-sn-glycerol 3-phosphate + Acyl-CoA (R02241, EC 2.3.1.51). Catalysed by 1-acyl-sn-glycerol-3-phosphate acyltransferase: plsC (ECIAI1_3166).
* 1,2-Diacyl-sn-glycerol <=> Phosphatidate. ATP + 1,2-Diacyl-sn-glycerol <=> ADP + Phosphatidate (R02240, EC 2.7.1.107). Catalysed by diacylglycerol kinase (ATP): dgkA (ECIAI1_4272).
* Phosphatidylcholine <=> (9Z,12Z,15Z)-Octadecatrienoic acid. Phosphatidylcholine + H2O <=> 1-Acyl-sn-glycero-3-phosphocholine + (9Z,12Z,15Z)-Octadecatrienoic acid (R07859, EC 3.1.1.4). Catalysed by phospholipase A1/A2: pldA (ECIAI1_4014).
* Phosphatidylcholine <=> (9Z,12Z,15Z)-Octadecatrienoic acid. Phosphatidylcholine + H2O <=> 2-Acyl-sn-glycero-3-phosphocholine + (9Z,12Z,15Z)-Octadecatrienoic acid (R07860, EC 3.1.1.32). Catalysed by phospholipase A1/A2: pldA.
* ADP <=> ATP. ATP + NDP <=> ADP + Nucleoside triphosphate (R00331, EC 2.7.4.6). Catalysed by nucleoside-diphosphate kinase: ndk (ECIAI1_2570).
* L-Glutamate 5-semialdehyde <=> L-Glutamyl 5-phosphate. L-Glutamate 5-semialdehyde + Orthophosphate + NADP+ <=> L-Glutamyl 5-phosphate + NADPH + H+ (R03313, EC 1.2.1.41). Catalysed by glutamate-5-semialdehyde dehydrogenase: proA (ECIAI1_0282).
* N-Acetyl-L-glutamate 5-semialdehyde <=> N-Acetyl-L-glutamate 5-phosphate. N-Acetyl-L-glutamate 5-semialdehyde + Orthophosphate + NADP+ <=> N-Acetyl-L-glutamate 5-phosphate + NADPH + H+ (R03443, EC 1.2.1.38). Catalysed by N-acetyl-gamma-glutamyl-phosphate reductase: argC (ECIAI1_4166).
* L-Ornithine <=> Putrescine. L-Ornithine <=> Putrescine + CO2 (R00670, EC 4.1.1.17). Catalysed by ornithine decarboxylase: speF (ECIAI1_0669), speC (ECIAI1_3098).
* N-Methylputrescine <=> 1-Methylpyrrolinium. N-Methylputrescine + Oxygen + H+ <=> 1-Methylpyrrolinium + Hydrogen peroxide + Ammonia (R04027, EC 1.4.3.21). Catalysed by primary-amine oxidase: tynA.

This pathway is Biosynthesis of secondary metabolites - Escherichia coli O8 IAI1 (commensal).
KEGG pathway ecr01110
